One subsystem of AGORA2 Campylobacter coli LMG 9854, a genome-scale metabolic model of Campylobacter coli LMG 9854, version 2.01: 3 reactions and 1 gene.

1. 7alpha,12alpha-dihydroxy-3-oxochol-4-enoate hydro-lyase
   7alpha,12alpha-Dihydroxy-3-oxochol-4-enoate <-> H2O + 12alpha-Hydroxy-3-oxochola-4,6-dienoate  (cytosol)
   Genes: WP_002800256.1

2. Glycodeoxycholate hydrolysis by bile salt hydrolase (EC 3.5.1.24), periplasmatic
   Glycodeoxycholic Acid + H2O -> deoxycholic acid + Glycine + H+  (periplasm)

3. Taurodeoxycholate hydrolysis by bile salt hydrolase (EC 3.5.1.24), periplasmatic
   H2O + Taurodeoxycholic acid -> deoxycholic acid + Taurine  (periplasm)

Subsystem: Bile acid metabolism